Propanoate metabolism in Geobacillus sp. (strain Y412MC10)
Subsystem of Path2Models BMID000000141265, a genome-scale metabolic model of Geobacillus sp. (strain Y412MC10). It holds 18 reactions and 19 genes.
The model assigns no subsystems; reactions are grouped by the KEGG pathway of their KEGG reaction, so a group may be only a fragment of its pathway. Arrows are two-way because the pipeline did not curate directions.

reaction | equation | compartment | EC | gene rule | PMID
glycerone-phosphate phosphate-lyase (methylglyoxal-forming) | methylglyoxal + phosphate <=> glycerone phosphate | intracellular | 4.2.3.3 | GYMC10_2233 or MetaCyc_GH8K_2280_MONOMER | -
Acetyl-CoA:carbon-dioxide ligase (ADP-forming) | H(+) + malonyl-CoA(5-) + ADP + phosphate <=> acetyl-CoA(4-) + ATP + bicarbonate | intracellular | 6.4.1.2 | GYMC10_2099 or GYMC10_2100 or GYMC10_4933 or GYMC10_4934 | -
3-Oxopropanoate:NAD+ oxidoreductase (decarboxylating, CoA-acetylating) | CoA + 3-oxopropanoate + NAD(+) <=> NADH(2-) + CO(2) + acetyl-CoA(4-) | intracellular | 1.2.1.-, 1.2.1.18, 1.2.1.27 | GYMC10_3673 or MetaCyc_GH8K_3720_MONOMER | -
3-Oxopropanoate:NADP+ oxidoreductase (decarboxylating, CoA-acetylating) | CO(2) + acetyl-CoA(4-) + NADPH <=> CoA + 3-oxopropanoate + NADP(+) | intracellular | 1.2.1.-, 1.2.1.18 | GYMC10_3673 | -
beta-alanine:2-oxoglutarate aminotransferase | 3-oxopropanoate + L-glutamate <=> beta-alanine zwitterion + 2-oxoglutarate | intracellular | 2.6.1.19, 2.6.1.55 | GYMC10_0624 | -
L-Alanine:3-oxopropanoate aminotransferase | 3-oxopropanoate + L-alanine zwitterion <=> beta-alanine zwitterion + pyruvate | intracellular | 2.6.1.18 | GYMC10_0624 | -
3-oxopropanoate:NADP+ oxidoreductase (CoA-malonylating) | H(+) + malonyl-CoA(5-) + NADPH <=> CoA + 3-oxopropanoate + NADP(+) | intracellular | 1.2.1.-, 1.2.1.18, 1.2.1.75 | GYMC10_3673 | -
(S)-Methylmalonate semialdehyde:NAD+ oxidoreductase (CoA-propanoylating) | CoA + NAD(+) + (S)-methylmalonate semialdehyde <=> NADH(2-) + CO(2) + propionyl-CoA(4-) | intracellular | 1.2.1.27 | GYMC10_3673 | -
2-oxobutanoate:ferredoxin 2-oxidoreductase (CoA-propanoylating) | 2 H(+) + CO(2) + 2 reduced ferredoxin + propionyl-CoA(4-) <=> CoA + 2-oxobutanoate + 2 oxidized ferredoxin | intracellular | 1.2.7.1, 1.2.7.2 | GYMC10_1000 or GYMC10_1001 | -
propanoyl-CoA:formate C-propanoyltransferase | formate + propionyl-CoA(4-) <=> CoA + 2-oxobutanoate | intracellular | 2.3.1.54 | GYMC10_2064 | -
2-Hydroxybutyrate:NAD+ oxidoreductase | H(+) + NADH(2-) + 2-oxobutanoate <=> 2-hydroxybutyrate + NAD(+) | intracellular | 1.1.1.27 | GYMC10_3602 | -
3-Oxopropanoate:NAD+ oxidoreductase (decarboxylating, CoA-acetylating) | H(+) + NADH(2-) + (R)-methylmalonyl-CoA(5-) <=> CoA + NAD(+) + (S)-methylmalonate semialdehyde | intracellular | 1.2.1.18 | GYMC10_3673 | -
propanoyl-CoA:phosphate propanoyltransferase | CoA + propanoyl phosphate <=> propionyl-CoA(4-) + phosphate | intracellular | 2.3.1.8, 2.3.1.n10 | GYMC10_4102 | -
Propionyladenylate:CoA propionyltransferase | H(+) + AMP + propionyl-CoA(4-) <=> CoA + propanoyl-AMP(1-) | intracellular | 6.2.1.1, 6.2.1.17 | GYMC10_1919 | -
ATP:propanoate adenylyltransferase | H(+) + ATP + propionate <=> diphosphate(3-) + propanoyl-AMP(1-) | intracellular | 2.8.3.1, 6.2.1.1, 6.2.1.17 | GYMC10_1919 | -
ATP:propanoate phosphotransferase | ATP + propionate <=> propanoyl phosphate + ADP | intracellular | 2.7.2.1, 2.7.2.15 | GYMC10_2249 or MetaCyc_GH8K_2296_MONOMER | -
Succinate:CoA ligase (ADP-forming) | ADP + phosphate + succinyl-CoA(5-) <=> CoA + succinate(2-) + ATP | intracellular | 6.2.1.4, 6.2.1.5 | GYMC10_4200 or GYMC10_4201 | -
Succinate:CoA ligase (GDP-forming) | H(+) + CoA + succinate(2-) + GTP <=> GDP(2-) + phosphate + succinyl-CoA(5-) | intracellular | 6.2.1.4 | GYMC10_4200 or GYMC10_4201 | -